One subsystem of output (mishakula-group/BioEMMA_article), a genome-scale metabolic model of an organism or community that the file does not name: 3 reactions and 1 gene.

1. Formate:tetrahydrofolate ligase (ADP-forming), EC 6.3.4.3
   ATP + Formate + Tetrahydrofolate => Phosphate + ADP + 10-Formyltetrahydrofolate  (cytosol)

2. 5,10-Methenyltetrahydrofolate 5-hydrolase(decyclizing), EC 3.5.4.9
   H2O + 5-10-Methenyltetrahydrofolate <=> H+ + 10-Formyltetrahydrofolate  (cytosol)
   Genes: GJPNBCKF_03843

3. 5,10-methylenetetrahydrofolate:NADP+ oxidoreductase, EC 1.5.1.5
   NADP + 5-10-Methylenetetrahydrofolate <=> NADPH + 5-10-Methenyltetrahydrofolate  (cytosol)
   Genes: GJPNBCKF_03843

Subsystem: reductive acetyl coenzyme A pathway I (homoacetogenic bacteria)